Lysine biosynthesis in an organism or community that the file does not name
Subsystem of SRR9220358.asm1 (Gibbons-Lab/2021_microbiome_course_data), a genome-scale metabolic model of an organism or community that the file does not name. It holds 6 reactions and 5 genes.
The model file names no subsystems; reactions are grouped by the subsystem or pathway that their identifiers have in BiGG, VMH, KEGG or MetaCyc, so a group may be only a fragment of its pathway.

1. Dihydrodipicolinate reductase (NADH) reversible (DHDPRx_r), EC 1.3.1.26
   2,3-Dihydrodipicolinate + H+ + NADH → NAD+ + 2,3,4,5-Tetrahydrodipicolinate  (cytosol)
   Genes: k141_62_85

2. L-2,3,4,5-tetrahydrodipicolinate N2-acetyltransferase (THPAT), EC 2.3.1.-, 2.3.1.89
   Acetyl-CoA + H2O + 2,3,4,5-Tetrahydrodipicolinate ⇌ CoA + N-Acetyl-L-2-amino-6-oxopimelate  (cytosol)
   Genes: k141_69_150

3. E N-acetyl-L,L-diaminopimelate aminotransferase (ADAPAT), EC 2.6.1.-
   L-Glutamate + N-Acetyl-L-2-amino-6-oxopimelate ⇌ 2-Oxoglutarate + N6-Acetyl-LL-2,6-diaminoheptanedioate  (cytosol)
   Genes: k141_20_162

4. AACT
   Acetyl-CoA + 2-Oxoglutarate + H2O + 2 H+ ⇌ CoA + 2 Hydroxybutane 1 2 4 tricarboxylate C7H7O7  (cytosol)
   Genes: k141_62_37

5. N-acetyl-L,L-diaminopimelate deacetylase (DAPDA), EC 3.5.1.47
   H2O + N6-Acetyl-LL-2,6-diaminoheptanedioate ⇌ LL-2,6-Diaminoheptanedioate + Acetate  (cytosol)
   Genes: k141_52_110

6. HICITD
   Homoisocitrate C7H7O7 + NAD+ ⇌ 2 Oxoadipate + CO2 + 3 H+ + NADH  (cytosol)
   Genes: k141_62_37

Genes: k141_62_37, k141_20_162, k141_52_110, k141_62_85, k141_69_150